Achromobacter xylosoxidans JMCD_G1432 (cristalzucsd/Achromobacter_xylosoxidans): genome-scale metabolic model of Achromobacter xylosoxidans
File G1432.mat in the GitHub repository cristalzucsd/Achromobacter_xylosoxidans.

The model has 2116 reactions, 1766 metabolites and 1172 genes. Metabolites by compartment: cytoplasm 1009, periplasm 396, extracellular 361.
The model file names no subsystems; reactions are grouped by the subsystem or pathway that their identifiers have in BiGG, VMH, KEGG or MetaCyc, so a group may be only a fragment of its pathway.

Subsystems (reactions, genes):
- Exchange and demand reactions: 356, 0
- Transport, Inner Membrane: 260, 219
- Cofactor and Prosthetic Group Biosynthesis: 189, 158
- Alternate Carbon Metabolism: 168, 151
- Glycerophospholipid metabolism: 159, 31
- Nucleotide Salvage Pathway: 126, 60
- Cell Envelope Biosynthesis: 113, 65
- Transport, Outer Membrane Porin: 91, 36
- Inorganic Ion Transport and Metabolism: 78, 51
- Membrane Lipid Metabolism: 43, 41
- Transport: 40, 3
- Arginine and proline metabolism: 35, 32
- Lipopolysaccharide Biosynthesis / Recycling: 35, 23
- Murein Recycling: 32, 24
- Oxidative Phosphorylation: 31, 74
- Purine and Pyrimidine Biosynthesis: 27, 22
- Transport, Outer Membrane: 27, 13
- Tyrosine, Tryptophan, and Phenylalanine Metabolism: 22, 41
- Glycolysis / Gluconeogenesis: 19, 24
- Threonine and Lysine Metabolism: 19, 23
- Reactions with no subsystem: 19, 9
- Glycine and Serine Metabolism: 18, 31
- Nitrogen metabolism: 17, 19
- Methionine Metabolism: 17, 20
- Valine, leucine, and isoleucine metabolism: 16, 22
- Histidine metabolism: 14, 18
- Murein Biosynthesis: 14, 12
- Cysteine Metabolism: 13, 32
- Citric Acid Cycle: 11, 23
- Pentose phosphate pathway: 11, 11
- Pyruvate metabolism: 10, 14
- Alanine and Aspartate Metabolism: 9, 8
- Anaplerotic Reactions: 8, 11
- Folate Metabolism: 8, 19
- Metabolite Repair: 8, 2
- Methylglyoxal Metabolism: 6, 8
- Glutamate metabolism: 6, 12
- Intracellular demand: 6, 0
- Glyoxylate Metabolism: 5, 5
- Tyrosine metabolism: 4, 4
- Amino Acid Metabolism: 4, 0
- Valine, leucine and isoleucine degradation: 3, 7
- ROS Detoxification: 2, 5
- Alternate Carbon: 2, 1
- Biomass and maintenance functions: 2, 2
- Riboflavin metabolism: 1, 1
- Butanoate metabolism: 1, 2
- Nucleotides and nucleic acids: 1, 1
- Glycine, serine and threonine metabolism: 1, 1
- Alternate Carbon and Nitrogen source, Amines and Polyamines Metabolism: 1, 1
- Sulfite metabolism: 1, 2
- Other Amino Acid Metabolism: 1, 3
- Selenoamino acid metabolism: 1, 1
- Cofactor and Prosthetic Group Metabolism: 1, 7
- Iron uptake and metabolism: 1, 1
- Benzoate degradation: 1, 10
- Glutathione metabolism: 1, 1
- Terpenoid backbone biosynthesis: 1, 1

Biomass reaction E. coli biomass objective function (iML1515) - core - with 75.37 GAM estimate: 0.000714625 10-Formyltetrahydrofolate [cytoplasm] + 0.000714625 Pyridoxal 5'-phosphate [cytoplasm] + 0.000492846 Two disacharide linked murein units, tripeptide crosslinked tetrapeptide (A2pm->D-ala) (middle of chain) [periplasm] + 0.192098 L-Threonine [cytoplasm] + 0.000714625 Reduced glutathione [cytoplasm] + 0.000714625 Thiamine diphosphate [cytoplasm] + 0.000255337 Nickel [cytoplasm] + 0.000546247 Manganese [cytoplasm] + 2.24322e-05 Molybdopterin guanine dinucleotide [cytoplasm] + 0.000714625 Siroheme [cytoplasm] + 0.279582 L-Serine [cytoplasm] + 0.176177 CTP [cytoplasm] + 0.000894083 Acetyl-CoA [cytoplasm] + 0.237993 L-Arginine [cytoplasm] + 0.315858 L-Aspartate [cytoplasm] + 0.00109567 Two linked disacharide tripeptide murein units (uncrosslinked, middle of chain) [periplasm] + 0.000714625 5-Methyltetrahydrofolate [cytoplasm] + 0.00586762 Nicotinamide adenine dinucleotide [cytoplasm] + 0.00685773 Magnesium [cytoplasm] + 0.438244 L-Methionine [cytoplasm] + 0.010287 Ammonium [cytoplasm] + 0.000714625 Chorismate [cytoplasm] + 0.000269566 Zinc [cytoplasm] + 0.000714625 Ubiquinol-8 [cytoplasm] + 0.550902 L-Tyrosine [cytoplasm] + 0.0116256 L-Cysteine [cytoplasm] + 0.000714625 S-Adenosyl-L-methionine [cytoplasm] + 0.280834 L-Tryptophan [cytoplasm] + 0.111063 L-Lysine [cytoplasm] + 75.4606 ATP [cytoplasm] + 0.000714625 5,6,7,8-Tetrahydrofolate [cytoplasm] + 0.0197853 DTTP [cytoplasm] + 0.126409 Phosphatidylethanolamine (dihexadecanoyl, n-C16:0) [periplasm] + 0.0303372 Phosphatidylglycerol (dihexadecanoyl, n-C16:0) [periplasm] + 0.302691 Glycogen [cytoplasm] + 0.0417704 DCTP [cytoplasm] + 0.00842653 Cardiolipin (tetrahexadecanoyl, n-C16:0) [periplasm] + 0.000282021 Cardiolipin (tetraoctadec-11-enoyl, n-C18:1) [periplasm] + 0.00423127 Phosphatidylethanolamine (dioctadec-11-enoyl, n-C18:1) [periplasm] + 1.97629e-05 Co2+ [cytoplasm] + 0.0834495 UTP [cytoplasm] + 0.154303 Potassium [cytoplasm] + 0.00530832 Fe2+ [cytoplasm] + 0.0197611 DATP [cytoplasm] + 0.00143246 Nicotinamide adenine dinucleotide phosphate [cytoplasm] + 0.169985 L-Glutamate [cytoplasm] + 0.385286 L-Isoleucine [cytoplasm] + 0.000714625 Heme O [cytoplasm] + 0.00438347 Two linked disacharide tetrapeptide murein units (uncrosslinked, middle of chain) [periplasm] + 0.0839953 L-Glutamine [cytoplasm] + 0.00101551 Phosphatidylglycerol (dioctadec-11-enoyl, n-C18:1) [periplasm] + 0.00617235 Iron (Fe3+) [cytoplasm] + 2.24322e-05 Molybdopterin cytosine dinucleotide [cytoplasm] + 0.166992 L-Alanine [cytoplasm] + 0.537977 L-Phenylalanine [cytoplasm] + 0.000714625 5,10-Methylenetetrahydrofolate [cytoplasm] + 0.000560476 Copper [cytoplasm] + 0.000176253 Undecaprenyl diphosphate [cytoplasm] + 0.0152015 KDO(2)-lipid IV(A) [extracellular] + 70.457 H2O [cytoplasm] + 0.00411464 Calcium [cytoplasm] + 0.0813022 Glycine [cytoplasm] + 9.93425e-05 Malonyl CoA [cytoplasm] + 0.00443805 Two disacharide linked murein units, tetrapeptide corsslinked tetrapeptide (A2pm->D-ala) (middle of chain) [periplasm] + 0.00411464 Chloride [cytoplasm] + 0.00802618 Phosphatidylethanolamine (dihexadec-9enoyl, n-C16:1) [periplasm] + 0.00822014 L-Histidine [cytoplasm] + 2.05534e-05 [2Fe-2S] iron-sulfur cluster [cytoplasm] + 0.000714625 Riboflavin [cytoplasm] + 0.00192628 Phosphatidylglycerol (dihexadec-9-enoyl, n-C16:1) [periplasm] + 0.00342926 Sulfate [cytoplasm] + 0.106617 Putrescine [cytoplasm] + 0.17603 GTP [cytoplasm] + 6.4092e-06 Biotin [cytoplasm] + 0.000714625 Protoheme [cytoplasm] + 0.00107354 Nicotinamide adenine dinucleotide phosphate - reduced [cytoplasm] + 0.241178 L-Valine [cytoplasm] + 0.319096 L-Proline [cytoplasm] + 5.53361e-06 Molybdate [cytoplasm] + 0.000205534 [4Fe-4S] iron-sulfur cluster [cytoplasm] + 0.000144207 Nicotinamide adenine dinucleotide - reduced [cytoplasm] + 0.00184585 Coenzyme A [cytoplasm] + 0.192098 L-Asparagine [cytoplasm] + 0.315858 L-Leucine [cytoplasm] + 0.00054824 Three disacharide linked murein units (tetrapeptide crosslinked tetrapeptide (A2pm->D-ala) & tetrapeptide corsslinked tetrapeptide (A2pm->D-ala)) (middle of chain) [periplasm] + 0.0417354 DGTP [cytoplasm] + 0.000714625 Flavin adenine dinucleotide oxidized [cytoplasm] + 0.000314051 Succinyl-CoA [cytoplasm] + 0.000535079 Cardiolipin (tetrahexadec-9-enoyl, n-C16:1) [periplasm] => 75.3772 H+ [cytoplasm] + 75.3772 ADP [cytoplasm] + 75.3741 Phosphate [cytoplasm] + 0.642056 Diphosphate [cytoplasm]

Biomass reaction E. coli biomass objective function (iML1515) - WT - with 75.37 GAM estimate: 0.000223 10-Formyltetrahydrofolate [cytoplasm] + 0.000223 Pyridoxal 5'-phosphate [cytoplasm] + 0.000605 Two disacharide linked murein units, tripeptide crosslinked tetrapeptide (A2pm->D-ala) (middle of chain) [periplasm] + 0.246506 L-Threonine [cytoplasm] + 0.000223 Adenosylcobalamin [cytoplasm] + 0.000223 Reduced glutathione [cytoplasm] + 0.000223 Thiamine diphosphate [cytoplasm] + 0.000307 Nickel [cytoplasm] + 0.000658 Manganese [cytoplasm] + 7e-06 Molybdopterin guanine dinucleotide [cytoplasm] + 0.000223 Siroheme [cytoplasm] + 0.209684 L-Serine [cytoplasm] + 0.129799 CTP [cytoplasm] + 0.000279 Acetyl-CoA [cytoplasm] + 0.28742 L-Arginine [cytoplasm] + 0.234232 L-Aspartate [cytoplasm] + 0.001345 Two linked disacharide tripeptide murein units (uncrosslinked, middle of chain) [periplasm] + 0.000223 5-Methyltetrahydrofolate [cytoplasm] + 0.001787 Nicotinamide adenine dinucleotide [cytoplasm] + 0.008253 Magnesium [cytoplasm] + 0.149336 L-Methionine [cytoplasm] + 0.012379 Ammonium [cytoplasm] + 0.000223 Chorismate [cytoplasm] + 0.000324 Zinc [cytoplasm] + 0.000223 Ubiquinol-8 [cytoplasm] + 0.133993 L-Tyrosine [cytoplasm] + 0.088988 L-Cysteine [cytoplasm] + 0.000223 S-Adenosyl-L-methionine [cytoplasm] + 0.055234 L-Tryptophan [cytoplasm] + 0.333448 L-Lysine [cytoplasm] + 75.5522 ATP [cytoplasm] + 0.000223 5,6,7,8-Tetrahydrofolate [cytoplasm] + 0.024805 DTTP [cytoplasm] + 0.044164 Phosphatidylethanolamine (dihexadecanoyl, n-C16:0) [periplasm] + 0.010599 Phosphatidylglycerol (dihexadecanoyl, n-C16:0) [periplasm] + 0.154187 Glycogen [cytoplasm] + 0.025612 DCTP [cytoplasm] + 0.002944 Cardiolipin (tetrahexadecanoyl, n-C16:0) [periplasm] + 0.00118 Cardiolipin (tetraoctadec-11-enoyl, n-C18:1) [periplasm] + 0.008151 Core oligosaccharide lipid A [extracellular] + 0.017704 Phosphatidylethanolamine (dioctadec-11-enoyl, n-C18:1) [periplasm] + 2.4e-05 Co2+ [cytoplasm] + 0.140101 UTP [cytoplasm] + 0.18569 Potassium [cytoplasm] + 0.006388 Fe2+ [cytoplasm] + 0.024805 DATP [cytoplasm] + 0.000112 Nicotinamide adenine dinucleotide phosphate [cytoplasm] + 0.255712 L-Glutamate [cytoplasm] + 0.006744 Spermidine [cytoplasm] + 0.282306 L-Isoleucine [cytoplasm] + 0.000223 Heme O [cytoplasm] + 0.005381 Two linked disacharide tetrapeptide murein units (uncrosslinked, middle of chain) [periplasm] + 0.255712 L-Glutamine [cytoplasm] + 0.004249 Phosphatidylglycerol (dioctadec-11-enoyl, n-C18:1) [periplasm] + 0.007428 Iron (Fe3+) [cytoplasm] + 7e-06 Molybdopterin cytosine dinucleotide [cytoplasm] + 0.499149 L-Alanine [cytoplasm] + 0.180021 L-Phenylalanine [cytoplasm] + 0.000223 5,10-Methylenetetrahydrofolate [cytoplasm] + 0.000223 2-Demethylmenaquinol 8 [cytoplasm] + 0.000674 Copper [cytoplasm] + 3e-06 Lipoate (protein bound) [cytoplasm] + 5.5e-05 Undecaprenyl diphosphate [cytoplasm] + 70.0288 H2O [cytoplasm] + 0.004952 Calcium [cytoplasm] + 0.595297 Glycine [cytoplasm] + 3.1e-05 Malonyl CoA [cytoplasm] + 0.005448 Two disacharide linked murein units, tetrapeptide corsslinked tetrapeptide (A2pm->D-ala) (middle of chain) [periplasm] + 0.000223 Menaquinol 8 [cytoplasm] + 0.004952 Chloride [cytoplasm] + 0.03435 Phosphatidylethanolamine (dihexadec-9enoyl, n-C16:1) [periplasm] + 0.092056 L-Histidine [cytoplasm] + 2.5e-05 [2Fe-2S] iron-sulfur cluster [cytoplasm] + 0.000223 Riboflavin [cytoplasm] + 0.008244 Phosphatidylglycerol (dihexadec-9-enoyl, n-C16:1) [periplasm] + 0.004126 Sulfate [cytoplasm] + 0.03327 Putrescine [cytoplasm] + 0.209121 GTP [cytoplasm] + 2e-06 Biotin [cytoplasm] + 0.000223 Protoheme [cytoplasm] + 0.000335 Nicotinamide adenine dinucleotide phosphate - reduced [cytoplasm] + 0.411184 L-Valine [cytoplasm] + 0.214798 L-Proline [cytoplasm] + 7e-06 Molybdate [cytoplasm] + 0.000248 [4Fe-4S] iron-sulfur cluster [cytoplasm] + 4.5e-05 Nicotinamide adenine dinucleotide - reduced [cytoplasm] + 0.000168 Coenzyme A [cytoplasm] + 0.234232 L-Asparagine [cytoplasm] + 0.437778 L-Leucine [cytoplasm] + 0.000223 Enterochelin [cytoplasm] + 0.000673 Three disacharide linked murein units (tetrapeptide crosslinked tetrapeptide (A2pm->D-ala) & tetrapeptide corsslinked tetrapeptide (A2pm->D-ala)) (middle of chain) [periplasm] + 0.025612 DGTP [cytoplasm] + 0.000223 Flavin adenine dinucleotide oxidized [cytoplasm] + 9.8e-05 Succinyl-CoA [cytoplasm] + 0.00229 Cardiolipin (tetrahexadec-9-enoyl, n-C16:1) [periplasm] => 75.3772 H+ [cytoplasm] + 75.3772 ADP [cytoplasm] + 75.3732 Phosphate [cytoplasm] + 0.749831 Diphosphate [cytoplasm]